Pathway: Nucleotide metabolism - Allosaccharopolyspora coralli
KEGG pathway sace01232
Organism: Allosaccharopolyspora coralli (Prokaryotes > Bacteria > Actinomycetota > Allosaccharopolyspora)
Derived from the reference map by orthology, which does not show that the pathway is active here.
Class: Pathway map

## Deoxyribonucleotide biosynthesis, ADP/GDP/CDP/UDP => dATP/dGTP/dCTP/dUTP (module M00053, complete in this genome)
1. ADP => dADP. dADP + Thioredoxin disulfide + H2O <=> Thioredoxin + ADP (R02017, EC 1.17.4.1). Catalysed by ribonucleoside-diphosphate reductase alpha chain: GIY23_05660, GIY23_07935; ribonucleoside-diphosphate reductase beta chain: GIY23_02475, GIY23_05655.
2. dADP <=> dATP. ATP + dADP <=> ADP + dATP (R01137, EC 2.7.4.6). Catalysed by nucleoside-diphosphate kinase: GIY23_06385.
3. New starting compound: GDP => dGDP. dGDP + Thioredoxin disulfide + H2O <=> GDP + Thioredoxin (R02019, EC 1.17.4.1). Catalysed by ribonucleoside-diphosphate reductase alpha chain: GIY23_05660, GIY23_07935; ribonucleoside-diphosphate reductase beta chain: GIY23_02475, GIY23_05655.
4. dGDP <=> dGTP. ATP + dGDP <=> ADP + dGTP (R01857, EC 2.7.4.6). Catalysed by nucleoside-diphosphate kinase: GIY23_06385.
5. New starting compound: CDP => dCDP. dCDP + Thioredoxin disulfide + H2O <=> Thioredoxin + CDP (R02024, EC 1.17.4.1). Catalysed by ribonucleoside-diphosphate reductase alpha chain: GIY23_05660, GIY23_07935; ribonucleoside-diphosphate reductase beta chain: GIY23_02475, GIY23_05655.
6. dCDP <=> dCTP. ATP + dCDP <=> ADP + dCTP (R02326, EC 2.7.4.6). Catalysed by nucleoside-diphosphate kinase: GIY23_06385.
7. New starting compound: UDP <=> dUDP. dUDP + Thioredoxin disulfide + H2O <=> Thioredoxin + UDP (R02018, EC 1.17.4.1). Catalysed by ribonucleoside-diphosphate reductase alpha chain: GIY23_05660, GIY23_07935; ribonucleoside-diphosphate reductase beta chain: GIY23_02475, GIY23_05655.
8. dUDP <=> dUTP. ATP + dUDP <=> ADP + dUTP (R02331, EC 2.7.4.6). Catalysed by nucleoside-diphosphate kinase: GIY23_06385.

## Pyrimidine deoxyribonucleotide biosynthesis, UDP => dTTP (module M00938, complete in this genome)
1. UDP <=> dUDP. Reaction R02018 (GIY23_05660, GIY23_07935, GIY23_02475, GIY23_05655), as in step 7 of module M00053.
2. dUDP <=> dUTP. Reaction R02331 (GIY23_06385), as in step 8 of module M00053.
3. dUTP => dUMP. dUTP + H2O <=> dUMP + Diphosphate (R02100, EC 3.6.1.23). Catalysed by dUTP diphosphatase: GIY23_08100.
4. dUMP => dTMP. dUMP + 5,10-Methylenetetrahydrofolate <=> Dihydrofolate + dTMP (R02101, EC 2.1.1.45). Catalysed by thymidylate synthase: GIY23_11300. Alternatively: 5,10-Methylenetetrahydrofolate + dUMP + NADPH + H+ <=> Tetrahydrofolate + dTMP + NADP+ (R06613, EC 2.1.1.148). Catalysed by thymidylate synthase (FAD): GIY23_16655.
5. dTMP => dTDP. ATP + dTMP <=> ADP + dTDP (R02094, EC 2.7.4.9). Catalysed by dTMP kinase: GIY23_18745.
6. dTDP <=> dTTP. ATP + dTDP <=> ADP + dTTP (R02093, EC 2.7.4.6). Catalysed by nucleoside-diphosphate kinase: GIY23_06385.

## Guanine ribonucleotide biosynthesis, IMP => GDP,GTP (module M00050, complete in this genome)
1. IMP => Xanthosine 5'-phosphate. IMP + NAD+ + H2O <=> Xanthosine 5'-phosphate + NADH + H+ (R01130, EC 1.1.1.205). Catalysed by IMP dehydrogenase: GIY23_19825, guaB (GIY23_19830).
2. Xanthosine 5'-phosphate => GMP. ATP + Xanthosine 5'-phosphate + Ammonia <=> AMP + Diphosphate + GMP (R01230, EC 6.3.5.2). Catalysed by GMP synthase (glutamine-hydrolysing): guaA (GIY23_19815). Alternatively: ATP + Xanthosine 5'-phosphate + L-Glutamine + H2O <=> AMP + Diphosphate + GMP + L-Glutamate (R01231, EC 6.3.5.2). Catalysed by GMP synthase (glutamine-hydrolysing): guaA.
3. GMP <=> GDP. ATP + GMP <=> ADP + GDP (R00332, EC 2.7.4.8). Catalysed by guanylate kinase: GIY23_09290.
4. GDP <=> GTP. ATP + GDP <=> ADP + GTP (R00330, EC 2.7.4.6). Catalysed by nucleoside-diphosphate kinase: GIY23_06385.

## Pyrimidine ribonucleotide biosynthesis, UMP => UDP/UTP,CDP/CTP (module M00052, complete in this genome)
1. UMP <=> UDP. ATP + UMP <=> ADP + UDP (R00158, EC 2.7.4.22). Catalysed by uridylate kinase: GIY23_17195.
2. UDP <=> UTP. ATP + UDP <=> ADP + UTP (R00156, EC 2.7.4.6). Catalysed by nucleoside-diphosphate kinase: GIY23_06385.
3. UTP => CTP. ATP + UTP + Ammonia <=> ADP + Orthophosphate + CTP (R00571, EC 6.3.4.2). Catalysed by CTP synthase: GIY23_14565. Alternatively: ATP + UTP + L-Glutamine + H2O <=> ADP + Orthophosphate + CTP + L-Glutamate (R00573, EC 6.3.4.2). Catalysed by CTP synthase: GIY23_14565.
4. CTP <=> CDP. ATP + CDP <=> ADP + CTP (R00570, EC 2.7.4.6). Catalysed by nucleoside-diphosphate kinase: GIY23_06385.

## Adenine ribonucleotide degradation, AMP => Urate (module M00958, complete in this genome)
1. AMP => IMP. Reaction R00181. No gene is listed for this step.
2. IMP => Inosine. IMP + H2O <=> Inosine + Orthophosphate (R01126, EC 3.1.3.5). Catalysed by 5'-nucleotidase: GIY23_02450.
3. From the substrate of step 1: AMP => Adenosine. AMP + H2O <=> Adenosine + Orthophosphate (R00183, EC 3.1.3.5). Catalysed by 5'-nucleotidase: GIY23_02450.
4. Adenosine => Inosine. Adenosine + H2O <=> Inosine + Ammonia (R01560, EC 3.5.4.4). Catalysed by adenosine deaminase: GIY23_12285, GIY23_19335; purine-nucleoside/S-methyl-5'-thioadenosine phosphorylase / adenosine deaminase: pgeF (GIY23_16375).
5. Inosine <=> Hypoxanthine. Inosine + Orthophosphate <=> Hypoxanthine + alpha-D-Ribose 1-phosphate (R01863, EC 2.4.2.1). Catalysed by purine-nucleoside phosphorylase: GIY23_19245; purine-nucleoside/S-methyl-5'-thioadenosine phosphorylase / adenosine deaminase: pgeF.
6. Hypoxanthine => Xanthine. Hypoxanthine + NAD+ + H2O <=> Xanthine + NADH + H+ (R01768, EC 1.17.1.4). Catalysed by xanthine dehydrogenase YagR molybdenum-binding subunit: GIY23_14285, GIY23_20520; xanthine dehydrogenase YagS FAD-binding subunit: GIY23_14290, GIY23_20515; xanthine dehydrogenase YagT iron-sulfur-binding subunit: GIY23_14295, GIY23_20510.
7. Xanthine => Urate. Xanthine + NAD+ + H2O <=> Urate + NADH + H+ (R02103, EC 1.17.1.4). Catalysed by xanthine dehydrogenase YagR molybdenum-binding subunit: GIY23_14285, GIY23_20520; xanthine dehydrogenase YagS FAD-binding subunit: GIY23_14290, GIY23_20515; xanthine dehydrogenase YagT iron-sulfur-binding subunit: GIY23_14295, GIY23_20510.

## Adenine ribonucleotide biosynthesis, IMP => ADP,ATP (module M00049, complete in this genome)
1. IMP => N6-(1,2-Dicarboxyethyl)-AMP. GTP + IMP + L-Aspartate <=> GDP + Orthophosphate + N6-(1,2-Dicarboxyethyl)-AMP (R01135, EC 6.3.4.4). Catalysed by adenylosuccinate synthase: GIY23_21760.
2. N6-(1,2-Dicarboxyethyl)-AMP => AMP. N6-(1,2-Dicarboxyethyl)-AMP <=> Fumarate + AMP (R01083, EC 4.3.2.2). Catalysed by adenylosuccinate lyase: GIY23_21700.
3. AMP <=> ADP. ATP + AMP <=> 2 ADP (R00127, EC 2.7.4.3). Catalysed by adenylate kinase: GIY23_20125.
4. ADP <=> ATP. ATP + NDP <=> ADP + Nucleoside triphosphate (R00331, EC 2.7.4.6). Catalysed by nucleoside-diphosphate kinase: GIY23_06385.

## Guanine ribonucleotide degradation, GMP => Urate (module M00959, complete in this genome)
1. GMP => Guanosine. GMP + H2O <=> Guanosine + Orthophosphate (R01227, EC 3.1.3.5). Catalysed by 5'-nucleotidase: GIY23_02450.
2. Guanosine <=> Guanine. Guanosine + Orthophosphate <=> Guanine + alpha-D-Ribose 1-phosphate (R02147, EC 2.4.2.1). Catalysed by purine-nucleoside phosphorylase: GIY23_19245; purine-nucleoside/S-methyl-5'-thioadenosine phosphorylase / adenosine deaminase: pgeF.
3. Guanine => Xanthine. Guanine + H2O <=> Xanthine + Ammonia (R01676, EC 3.5.4.3). Catalysed by guanine deaminase: GIY23_05515, GIY23_11870.
4. Xanthine => Urate. Reaction R02103 (GIY23_14285, GIY23_20520, GIY23_14290, GIY23_20515, GIY23_14295, GIY23_20510), as in step 7 of module M00958.

## Further reactions
  Adenine <=> AMP. AMP + Diphosphate <=> Adenine + 5-Phospho-alpha-D-ribose 1-diphosphate (R00190, EC 2.4.2.7). Catalysed by adenine phosphoribosyltransferase: GIY23_08995.
  Hypoxanthine => IMP. IMP + Diphosphate <=> Hypoxanthine + 5-Phospho-alpha-D-ribose 1-diphosphate (R01132, EC 2.4.2.8). Catalysed by hypoxanthine phosphoribosyltransferase: hpt (GIY23_01595).
  GMP => IMP. IMP + Ammonia + NADP+ <=> GMP + NADPH + H+ (R01134, EC 1.7.1.7). Catalysed by GMP reductase: GIY23_03880.
  dGTP => Deoxyguanosine. dGTP + H2O <=> Deoxyguanosine + Triphosphate (R01856, EC 3.1.5.1). Catalysed by dGTPase: GIY23_06880, dgt (GIY23_09680).
  dGMP => Deoxyguanosine. dGMP + H2O <=> Deoxyguanosine + Orthophosphate (R01968, EC 3.1.3.5). Catalysed by 5'-nucleotidase: GIY23_02450.
  Deoxyguanosine <=> Guanine. Deoxyguanosine + Orthophosphate <=> Guanine + 2-Deoxy-D-ribose 1-phosphate (R01969, EC 2.4.2.1). Catalysed by purine-nucleoside phosphorylase: GIY23_19245.
  Guanine => GMP. GMP + Diphosphate <=> Guanine + 5-Phospho-alpha-D-ribose 1-diphosphate (R01229, EC 2.4.2.8). Catalysed by hypoxanthine phosphoribosyltransferase: hpt.
  dGMP <=> dGDP. ATP + dGMP <=> ADP + dGDP (R02090, EC 2.7.4.8). Catalysed by guanylate kinase: GIY23_09290.
  Cytosine => Uracil. Cytosine + H2O <=> Uracil + Ammonia (R00974, EC 3.5.4.1). Catalysed by cytosine/creatinine deaminase: GIY23_09340.
  Uracil => UMP. UMP + Diphosphate <=> Uracil + 5-Phospho-alpha-D-ribose 1-diphosphate (R00966, EC 2.4.2.9). Catalysed by uracil phosphoribosyltransferase: GIY23_19305; pyrimidine operon attenuation protein / uracil phosphoribosyltransferase: pyrR (GIY23_09205).
  UMP => Uridine. UMP + H2O <=> Uridine + Orthophosphate (R00963, EC 3.1.3.5). Catalysed by 5'-nucleotidase: GIY23_02450.
  CMP => Cytidine. CMP + H2O <=> Cytidine + Orthophosphate (R00511, EC 3.1.3.5). Catalysed by 5'-nucleotidase: GIY23_02450.
  CMP <=> CDP. ATP + CMP <=> ADP + CDP (R00512, EC 2.7.4.25). Catalysed by CMP/dCMP kinase: GIY23_14515.
  Cytidine => Uridine. Cytidine + H2O <=> Uridine + Ammonia (R01878, EC 3.5.4.5). Catalysed by cytidine deaminase: GIY23_19350.
  dUMP => dUDP. ATP + dUMP <=> ADP + dUDP (R02098, EC 2.7.4.9). Catalysed by dTMP kinase: GIY23_18745.
  dUMP => Deoxyuridine. dUMP + H2O <=> Deoxyuridine + Orthophosphate (R02102, EC 3.1.3.5). Catalysed by 5'-nucleotidase: GIY23_02450.
  dCMP => Deoxycytidine. dCMP + H2O <=> Deoxycytidine + Orthophosphate (R01664, EC 3.1.3.5). Catalysed by 5'-nucleotidase: GIY23_02450.
  dCMP <=> dCDP. ATP + dCMP <=> ADP + dCDP (R01665, EC 2.7.4.25). Catalysed by CMP/dCMP kinase: GIY23_14515.
  Deoxycytidine => Deoxyuridine. Deoxycytidine + H2O <=> Deoxyuridine + Ammonia (R02485, EC 3.5.4.5). Catalysed by cytidine deaminase: GIY23_19350.
  dCTP => dUTP. dCTP + H2O <=> dUTP + Ammonia (R02325, EC 3.5.4.13). Catalysed by dCTP deaminase: GIY23_21955.
  dTMP => Thymidine. dTMP + H2O <=> Thymidine + Orthophosphate (R01569, EC 3.1.3.5). Catalysed by 5'-nucleotidase: GIY23_02450.
  Thymidine <=> Thymine. Thymidine + Orthophosphate <=> Thymine + 2-Deoxy-D-ribose 1-phosphate (R01570, EC 2.4.2.4). Catalysed by thymidine phosphorylase: GIY23_19345.
  dTTP => dTMP. dTTP + H2O <=> dTMP + Diphosphate (R11323, EC 3.6.1.-). Catalysed by nucleoside triphosphate pyrophosphatase: GIY23_19065.
  Adenosine <=> AMP. ATP + Adenosine <=> ADP + AMP (R00185, EC 2.7.1.20). Catalysed by adenosine kinase: GIY23_10135.
  Adenosine <=> Adenine. Adenosine + Orthophosphate <=> Adenine + alpha-D-Ribose 1-phosphate (R01561, EC 2.4.2.1). Catalysed by purine-nucleoside phosphorylase: GIY23_19245; purine-nucleoside/S-methyl-5'-thioadenosine phosphorylase / adenosine deaminase: pgeF.
  Xanthine => Xanthosine 5'-phosphate. Xanthosine 5'-phosphate + Diphosphate <=> Xanthine + 5-Phospho-alpha-D-ribose 1-diphosphate (R02142, EC 2.4.2.8). Catalysed by hypoxanthine phosphoribosyltransferase: hpt.
  Xanthosine 5'-phosphate => Xanthosine. Xanthosine 5'-phosphate + H2O <=> Xanthosine + Orthophosphate (R02719, EC 3.1.3.5). Catalysed by 5'-nucleotidase: GIY23_02450.
  Xanthosine <=> Xanthine. Xanthosine + Orthophosphate <=> Xanthine + alpha-D-Ribose 1-phosphate (R02297, EC 2.4.2.1). Catalysed by purine-nucleoside phosphorylase: GIY23_19245.
  UTP => UMP. UTP + H2O <=> UMP + Diphosphate (R00662, EC 3.6.1.-). Catalysed by nucleoside triphosphate pyrophosphatase: GIY23_19065.
  CTP => CMP. CTP + H2O <=> CMP + Diphosphate (R00515, EC 3.6.1.-). Catalysed by nucleoside triphosphate pyrophosphatase: GIY23_19065.
  XTP => Xanthosine 5'-phosphate. XTP + H2O <=> Xanthosine 5'-phosphate + Diphosphate (R02720, EC 3.6.1.66). Catalysed by XTP/dITP diphosphohydrolase: rdgB (GIY23_05380).
  dIDP <=> dITP. ATP + dIDP <=> ADP + dITP (R03530, EC 2.7.4.6). Catalysed by nucleoside-diphosphate kinase: GIY23_06385.
  dITP => 2'-Deoxyinosine 5'-phosphate. dITP + H2O <=> 2'-Deoxyinosine 5'-phosphate + Diphosphate (R03531, EC 3.6.1.66). Catalysed by XTP/dITP diphosphohydrolase: rdgB.
  2'-Deoxyinosine 5'-phosphate => Deoxyinosine. 2'-Deoxyinosine 5'-phosphate + H2O <=> Deoxyinosine + Orthophosphate (R12958, EC 3.1.3.5). Catalysed by 5'-nucleotidase: GIY23_02450.
  Deoxyinosine <=> Hypoxanthine. Deoxyinosine + Orthophosphate <=> Hypoxanthine + 2-Deoxy-D-ribose 1-phosphate (R02748, EC 2.4.2.1). Catalysed by purine-nucleoside phosphorylase: GIY23_19245.
  IDP <=> ITP. ATP + IDP <=> ADP + ITP (R00722, EC 2.7.4.6). Catalysed by nucleoside-diphosphate kinase: GIY23_06385.
  dAMP <=> dADP. ATP + dAMP <=> ADP + dADP (R01547, EC 2.7.4.3). Catalysed by adenylate kinase: GIY23_20125.
  dAMP => Deoxyadenosine. dAMP + H2O <=> Deoxyadenosine + Orthophosphate (R02088, EC 3.1.3.5). Catalysed by 5'-nucleotidase: GIY23_02450.
  Deoxyadenosine => Deoxyinosine. Deoxyadenosine + H2O <=> Deoxyinosine + Ammonia (R02556, EC 3.5.4.4). Catalysed by adenosine deaminase: GIY23_12285, GIY23_19335.
  Deoxyadenosine <=> Adenine. Deoxyadenosine + Orthophosphate <=> Adenine + 2-Deoxy-D-ribose 1-phosphate (R02557, EC 2.4.2.1). Catalysed by purine-nucleoside phosphorylase: GIY23_19245.

## Modules complete in this genome
  Adenine ribonucleotide biosynthesis, IMP => ADP,ATP (M00049)
  Guanine ribonucleotide biosynthesis, IMP => GDP,GTP (M00050)
  Pyrimidine ribonucleotide biosynthesis, UMP => UDP/UTP,CDP/CTP (M00052)
  Deoxyribonucleotide biosynthesis, ADP/GDP/CDP/UDP => dATP/dGTP/dCTP/dUTP (M00053)
  Pyrimidine deoxyribonucleotide biosynthesis, UDP => dTTP (M00938)
  Guanine ribonucleotide degradation, GMP => Urate (M00959)
  Adenine ribonucleotide degradation, AMP => Urate (M00958)
